Transport, Outer Membrane Porin in Bradyrhizobium japonicum
Subsystem of Bradyrhizobium japonicum (jmcamza/biotech-strains-gems), a genome-scale metabolic model of Bradyrhizobium japonicum. It holds 107 reactions and 5 genes.
The model file names no subsystems; reactions are grouped by the subsystem or pathway that their identifiers have in BiGG, VMH, KEGG or MetaCyc, so a group may be only a fragment of its pathway.

reaction | equation | compartment | EC | gene rule | PMID
3 hydroxyphenylacetic acid transport via diffusion extracellular to periplasm | 3 Hydroxyphenylacetic acid [extracellular space] <=> 3 Hydroxyphenylacetic acid [periplasm] | several | - | WP_014496606.1 | -
LalaDgluMdap (tripeptide) transport via diffusion (extracellular to periplasm) | L-alanine-D-glutamate-meso-2,6-diaminoheptanedioate [extracellular space] <=> L-alanine-D-glutamate-meso-2,6-diaminoheptanedioate [periplasm] | several | - | - | -
LalaDgluMdapDala (pentapeptide) transport via diffusion (extracellular to periplasm) | L-alanine-D-glutamate-meso-2,6-diaminoheptanedioate-D-alanine [extracellular space] <=> L-alanine-D-glutamate-meso-2,6-diaminoheptanedioate-D-alanine [periplasm] | several | - | - | -
Acetate transport via diffusion (extracellular to periplasm) | Acetate [extracellular space] <=> Acetate [periplasm] | several | - | WP_014490512.1 or WP_014492113.1 | -
Agmatine transport via diffusion (extracellular to periplasm) | Agmatine [extracellular space] <=> Agmatine [periplasm] | several | - | - | -
Alpha-ketoglutarate transport via diffusion (extracellular to periplasm) | 2-Oxoglutarate [extracellular space] <=> 2-Oxoglutarate [periplasm] | several | - | - | -
AMP transport via diffusion (extracellular to periplasm) | AMP [extracellular space] <=> AMP [periplasm] | several | - | - | -
L-arginine transport via diffusion (extracellular to periplasm) | L-Arginine [extracellular space] <=> L-Arginine [periplasm] | several | - | - | -
L-asparagine transport via diffusion (extracellular to periplasm) | L-Asparagine [extracellular space] <=> L-Asparagine [periplasm] | several | - | - | -
Arsenite transport via diffusion (extracellular to periplasm) | Arsenite [extracellular space] <=> Arsenite [periplasm] | several | - | - | -
L-aspartate transport via diffusion (extracellular to periplasm) | L-Aspartate [extracellular space] <=> L-Aspartate [periplasm] | several | - | - | -
Butanesulfonate transport via diffusion (extracellular to periplasm) | Butanesulfonate [extracellular space] <=> Butanesulfonate [periplasm] | several | - | WP_014490512.1 or WP_014492113.1 | -
Butyrate transport via diffusion (extracellular to periplasm) | Butyrate (n-C4:0) [extracellular space] <=> Butyrate (n-C4:0) [periplasm] | several | - | WP_014490512.1 or WP_014492113.1 | -
Calcium (Ca+2) transport via diffusion (extracellular to periplasm) | Calcium [extracellular space] <=> Calcium [periplasm] | several | 3.6.3.8 | WP_014490512.1 or WP_014492113.1 | -
Cadmium (Cd+2) transport via diffusion (extracellular to periplasm) | Cadmium [extracellular space] <=> Cadmium [periplasm] | several | - | WP_014490512.1 or WP_014492113.1 | -
Citrate transport via diffusion (extracellular to periplasm) | Citrate [extracellular space] <=> Citrate [periplasm] | several | - | - | -
Chloride (Cl-1) transport via diffusion (extracellular to periplasm) | Chloride [extracellular space] <=> Chloride [periplasm] | several | - | WP_014490512.1 or WP_014492113.1 | -
CMP transport via diffusion (extracellular to periplasm) | CMP [extracellular space] <=> CMP [periplasm] | several | - | - | -
CO2 transport via diffusion (extracellular to periplasm) | CO2 [extracellular space] <=> CO2 [periplasm] | several | - | WP_014490512.1 or WP_014492113.1 | -
Cobalt (Co+2) transport via diffusion (extracellular to periplasm) | Co2+ [extracellular space] <=> Co2+ [periplasm] | several | - | WP_014490512.1 or WP_014492113.1 | -
Copper (Cu+2) transport via diffusion (extracellular to periplasm) | Cu2+ [extracellular space] <=> Cu2+ [periplasm] | several | - | WP_014490512.1 or WP_014492113.1 | -
Copper (Cu+1) transport via diffusion (extracellular to periplasm) | Cu+ [extracellular space] <=> Cu+ [periplasm] | several | - | WP_014490512.1 or WP_014492113.1 | -
Cytidine transport via diffusion (extracellular to periplasm) | Cytidine [extracellular space] <=> Cytidine [periplasm] | several | - | - | -
D-Alanine transport via diffusion (extracellular to periplasm) | D-Alanine [extracellular space] <=> D-Alanine [periplasm] | several | - | - | -
DAMP transport via diffusion (extracellular to periplasm) | DAMP [extracellular space] <=> DAMP [periplasm] | several | - | - | -
D-arabinose transport via diffusion (extracellular to periplasm) | D Arabinose [extracellular space] <=> D Arabinose [periplasm] | several | - | WP_014496606.1 | -
Decanoate transport via diffusion (extracellular to periplasm) | Decanoate (n-C10:0) [extracellular space] <=> Decanoate (n-C10:0) [periplasm] | several | - | - | -
DCMP transport via diffusion (extracellular to periplasm) | DCMP [extracellular space] <=> DCMP [periplasm] | several | - | - | -
DGMP transport via diffusion (extracellular to periplasm) | DGMP [extracellular space] <=> DGMP [periplasm] | several | - | - | -
Deoxyguanosine transport via diffusion (extracellular to periplasm) | Deoxyguanosine [extracellular space] <=> Deoxyguanosine [periplasm] | several | - | - | -
D-lactate transport via diffusion (extracellular to periplasm) | D-Lactate [extracellular space] <=> D-Lactate [periplasm] | several | - | - | -
DTMP transport via diffusion (extracellular to periplasm) | DTMP [extracellular space] <=> DTMP [periplasm] | several | - | - | -
Ethanesulfonate transport via diffusion (extracellular to periplasm) | Ethanesulfonate [extracellular space] <=> Ethanesulfonate [periplasm] | several | - | WP_014490512.1 or WP_014492113.1 | -
Ethanol transport via diffusion (extracellular to periplasm) | Ethanol [extracellular space] <=> Ethanol [periplasm] | several | - | WP_014490512.1 or WP_014492113.1 | -
Iron (II) transport via diffusion (extracellular to periplasm) | Fe2+ [extracellular space] <=> Fe2+ [periplasm] | several | - | WP_014490512.1 or WP_014492113.1 | -
Iron (III) transport via diffusion (extracellular to periplasm) | Fe3+ [extracellular space] <=> Fe3+ [periplasm] | several | - | WP_014490512.1 or WP_014492113.1 | -
Formate transport via diffusion (extracellular to periplasm) | Formate [extracellular space] <=> Formate [periplasm] | several | - | WP_014490512.1 or WP_014492113.1 | -
Glycero-3-phosphocholine transport via diffusion (extracellular to periplasm) | Sn-Glycero-3-phosphocholine [extracellular space] <=> Sn-Glycero-3-phosphocholine [periplasm] | several | - | - | -
Glycero-3-phospho-1-inositol transport via diffusion (extracellular to periplasm) | Sn-Glycero-3-phospho-1-inositol [extracellular space] <=> Sn-Glycero-3-phospho-1-inositol [periplasm] | several | - | - | -
Glycerophosphserine transport via diffusion (extracellular to periplasm) | Glycerophosphoserine [extracellular space] <=> Glycerophosphoserine [periplasm] | several | - | - | -
L-galactonate transport via diffusion (extracellular to periplasm) | L-Galactonate [extracellular space] <=> L-Galactonate [periplasm] | several | - | - | -
D-galactarte transport via diffusion (extracellular to periplasm) | D-Galactarate [extracellular space] <=> D-Galactarate [periplasm] | several | - | - | -
D-galacturonate transport via diffusion (extracellular to periplasm) | D-Galacturonate [extracellular space] <=> D-Galacturonate [periplasm] | several | - | WP_014490512.1 or WP_014492113.1 | -
D-glucarate transport via diffusion (extracellular to periplasm) | D-Glucarate [extracellular space] <=> D-Glucarate [periplasm] | several | - | - | -
Glucose transport via diffusion (extracellular to periplasm) | D-Glucose [extracellular space] <=> D-Glucose [periplasm] | several | - | WP_080593860.1 | -
D-glucuronat transport via diffusion (extracellular to periplasm) | D-Glucuronate [extracellular space] <=> D-Glucuronate [periplasm] | several | - | WP_014490512.1 or WP_014492113.1 | -
L-glutamine transport via diffusion (extracellular to periplasm) | L-Glutamine [extracellular space] <=> L-Glutamine [periplasm] | several | - | - | -
Glycerol-2-phosphate transport via diffusion (extracellular to periplasm) | Glycerol 2-phosphate [extracellular space] <=> Glycerol 2-phosphate [periplasm] | several | - | - | -
D-glycerate transport via diffusion (extracellular to periplasm) | (R)-Glycerate [extracellular space] <=> (R)-Glycerate [periplasm] | several | - | - | -
Glycerol transport via diffusion (extracellular to periplasm) | Glycerol [extracellular space] <=> Glycerol [periplasm] | several | - | WP_014490512.1 or WP_014492113.1 or WP_080593860.1 | -
Glycine transport via diffusion (extracellular to periplasm) | Glycine [extracellular space] <=> Glycine [periplasm] | several | - | - | -
GMP transport via diffusion (extracellular to periplasm) | GMP [extracellular space] <=> GMP [periplasm] | several | - | - | -
Guanosine transport via diffusion (extracellular to periplasm) | Guanosine [extracellular space] <=> Guanosine [periplasm] | several | - | - | -
Glutathione transport via diffusion (extracellular to periplasm) | Reduced glutathione [extracellular space] <=> Reduced glutathione [periplasm] | several | - | - | -
H2O transport via diffusion (extracellular to periplasm) | H2O [extracellular space] <=> H2O [periplasm] | several | - | WP_014490512.1 or WP_014491288.1 or WP_014492113.1 (can also be spontaneous) | -
Hydrogen transport via diffusion (extracellular to periplasm) | H2 [extracellular space] <=> H2 [periplasm] | several | - | WP_014490512.1 or WP_014492113.1 | -
Proton transport via diffusion (extracellular to periplasm) | H+ [extracellular space] <=> H+ [periplasm] | several | - | WP_014490512.1 or WP_014492113.1 | -
Hexanoate transport via diffusion (extracellular to periplasm) | Hexanoate (n-C6:0) [extracellular space] <=> Hexanoate (n-C6:0) [periplasm] | several | - | - | -
Hypoxanthine transport via diffusion (extracellular to periplasm) | Hypoxanthine [extracellular space] <=> Hypoxanthine [periplasm] | several | - | WP_014490512.1 or WP_014492113.1 | -
Citrate transport via diffusion extracellular to periplasm | Isocitrate [extracellular space] <=> Isocitrate [periplasm] | several | - | - | -
L-isoleucine transport via diffusion (extracellular to periplasm) | L-Isoleucine [extracellular space] <=> L-Isoleucine [periplasm] | several | - | WP_014490512.1 or WP_014492113.1 | -
IMP transport via diffusion (extracellular to periplasm) | IMP [extracellular space] <=> IMP [periplasm] | several | - | - | -
Isethionate transport via diffusion (extracellular to periplasm) | Isethionic acid [extracellular space] <=> Isethionic acid [periplasm] | several | - | WP_014490512.1 or WP_014492113.1 | -
Potassium transport via diffusion (extracellular to periplasm) | Potassium [extracellular space] <=> Potassium [periplasm] | several | - | WP_014490512.1 or WP_014492113.1 | -
L-leucine transport via diffusion (extracellular to periplasm) | L-Leucine [extracellular space] <=> L-Leucine [periplasm] | several | - | WP_014490512.1 or WP_014492113.1 | -
L-lactate transport via diffusion (extracellular to periplasm) | L-Lactate [extracellular space] <=> L-Lactate [periplasm] | several | - | - | -
L-lysine transport via diffusion (extracellular to periplasm) | L-Lysine [extracellular space] <=> L-Lysine [periplasm] | several | - | WP_014490512.1 or WP_014492113.1 | -
D-Malate transport via diffusion (extracellular to periplasm) | D-Malate [extracellular space] <=> D-Malate [periplasm] | several | - | - | -
Malate transport via diffusion (extracellular to periplasm) | L-Malate [extracellular space] <=> L-Malate [periplasm] | several | - | - | -
Melibiose transport via diffusion (extracellular to periplasm) | Melibiose [extracellular space] <=> Melibiose [periplasm] | several | - | - | -
Methanol transport via diffusion (extracellular to periplasm) | Methanol [extracellular space] <=> Methanol [periplasm] | several | - | WP_014490512.1 or WP_014492113.1 | -
L-methionine transport via diffusion (extracellular to periplasm) | L-Methionine [extracellular space] <=> L-Methionine [periplasm] | several | - | - | -
Magnesium (Mg+2) transport via diffusion (extracellular to periplasm) | Magnesium [extracellular space] <=> Magnesium [periplasm] | several | - | WP_014490512.1 or WP_014492113.1 | -
Manganese (Mn+2) transport via diffusion (extracellular to periplasm) | Mn2+ [extracellular space] <=> Mn2+ [periplasm] | several | - | WP_014490512.1 or WP_014492113.1 | -
Molybdate transport via diffusion (extracellular to periplasm) | Molybdate [extracellular space] <=> Molybdate [periplasm] | several | - | WP_014490512.1 or WP_014492113.1 | -
Methanesulfonate transport via diffusion (extracellular to periplasm) | Methanesulfonate [extracellular space] <=> Methanesulfonate [periplasm] | several | - | WP_014490512.1 or WP_014492113.1 | -
Sodium transport via diffusion (extracellular to periplasm) | Sodium [extracellular space] <=> Sodium [periplasm] | several | - | WP_014490512.1 or WP_014492113.1 | -
Ammonia transport via diffusion (extracellular to periplasm) | Ammonium [extracellular space] <=> Ammonium [periplasm] | several | - | WP_014490512.1 or WP_014492113.1 (can also be spontaneous) | -
Nickel transport via diffusion (extracellular to periplasm) | Nickel [extracellular space] <=> Nickel [periplasm] | several | - | WP_014490512.1 or WP_014492113.1 | -
Nitrite transport via diffusion (extracellular to periplasm) | Nitrite [extracellular space] <=> Nitrite [periplasm] | several | - | WP_014490512.1 or WP_014492113.1 | -
Nitrate transport via diffusion (extracellular to periplasm) | Nitrate [extracellular space] <=> Nitrate [periplasm] | several | - | WP_014490512.1 or WP_014492113.1 | -
Oxaloacetate transport via diffusion extracellular to periplasm | Oxaloacetate [extracellular space] <=> Oxaloacetate [periplasm] | several | 5.3.2.2 | - | -
Octanoate transport via diffusion (extracellular to periplasm) | Octanoate (n-C8:0) [extracellular space] <=> Octanoate (n-C8:0) [periplasm] | several | - | - | -
Orotate transport via diffusion (extracellular to periplasm) | Orotate [extracellular space] <=> Orotate [periplasm] | several | - | - | -
Phosphate transport via diffusion (extracellular to periplasm) | Phosphate [extracellular space] <=> Phosphate [periplasm] | several | - | WP_014490512.1 or WP_014492113.1 | -
Propionate transport via diffusion | Propionate (n-C3:0) [extracellular space] <=> Propionate (n-C3:0) [periplasm] | several | - | WP_014490512.1 or WP_014492113.1 | -
3-phenylpropionate transport via diffusion (extracellular to periplasm) | Phenylpropanoate [extracellular space] <=> Phenylpropanoate [periplasm] | several | - | - | -
L-Prolinylglycine transport via diffusion (extracellular to periplasm) | L-Prolinylglycine [extracellular space] <=> L-Prolinylglycine [periplasm] | several | - | - | -
Pyruvate transport via diffusion (extracellular to periplasm) | Pyruvate [extracellular space] <=> Pyruvate [periplasm] | several | - | WP_014490512.1 or WP_014492113.1 | -
Ribose transport via diffusion (extracellular to periplasm) | D-Ribose [extracellular space] <=> D-Ribose [periplasm] | several | - | - | -
Shikimate transport via diffusion (extracellular to periplasm) | Shikimate [extracellular space] <=> Shikimate [periplasm] | several | - | - | -
Sulfite transport via diffusion (extracellular to periplasm) | Sulfite [extracellular space] <=> Sulfite [periplasm] | several | - | WP_014490512.1 or WP_014492113.1 | -
Sulfate transport via diffusion (extracellular to periplasm) | Sulfate [extracellular space] <=> Sulfate [periplasm] | several | - | WP_014490512.1 or WP_014492113.1 | -
Sulfoaceate transport via diffusion (extracellular to periplasm) | Sulfoacetate [extracellular space] <=> Sulfoacetate [periplasm] | several | - | WP_014490512.1 or WP_014492113.1 | -
D-tartrate transport via diffusion (extracellular to periplasm) | D-tartrate [extracellular space] <=> D-tartrate [periplasm] | several | - | - | -
Tartrate transport via diffusion (extracellular to periplasm) | L-tartrate [extracellular space] <=> L-tartrate [periplasm] | several | - | - | -
Taurine transport via diffusion (extracellular to periplasm) | Taurine [extracellular space] <=> Taurine [periplasm] | several | - | WP_014490512.1 or WP_014492113.1 | -
Thymidine transport via diffusion (extracellular to periplasm) | Thymidine [extracellular space] <=> Thymidine [periplasm] | several | - | - | -
L-threonine transport via diffusion (extracellular to periplasm) | L-Threonine [extracellular space] <=> L-Threonine [periplasm] | several | - | - | -
Thiosulfate transport via diffusion (extracellular to periplasm) | Thiosulfate [extracellular space] <=> Thiosulfate [periplasm] | several | - | WP_014490512.1 or WP_014492113.1 | -
UMP transport via diffusion (extracellular to periplasm) | UMP [extracellular space] <=> UMP [periplasm] | several | - | - | -
Uracil transport via diffusion (extracellular to periplasm) | Uracil [extracellular space] <=> Uracil [periplasm] | several | - | - | -
L-valine transport via diffusion (extracellular to periplasm) | L-Valine [extracellular space] <=> L-Valine [periplasm] | several | - | WP_014490512.1 or WP_014492113.1 | -
XMP transport via diffusion (extracellular to periplasm) | Xanthosine 5'-phosphate [extracellular space] <=> Xanthosine 5'-phosphate [periplasm] | several | - | - | -
Xanthosine transport via diffusion (extracellular to periplasm) | Xanthosine [extracellular space] <=> Xanthosine [periplasm] | several | - | - | -
D-xylose transport via diffusion (extracellular to periplasm) | D-Xylose [extracellular space] <=> D-Xylose [periplasm] | several | - | - | -
Zinc (Zn+2) transport via diffusion (extracellular to periplasm) | Zinc [extracellular space] <=> Zinc [periplasm] | several | - | WP_014490512.1 or WP_014492113.1 | -

Genes: WP_014496606.1, WP_014490512.1, WP_014492113.1, WP_080593860.1, WP_014491288.1